EMBL GEMs Oceanobacillus jeddahense S5: Tyrosine, Tryptophan, and Phenylalanine Metabolism
Organism: Oceanobacillus jeddahense S5
19 reactions and 25 genes.
The model file names no subsystems; reactions are grouped by the subsystem or pathway that their identifiers have in BiGG, VMH, KEGG or MetaCyc, so a group may be only a fragment of its pathway.

- D-Erythrose 4-phosphate + H2O + Phosphoenolpyruvate -> 2-Dehydro-3-deoxy-D-arabino-heptonate 7-phosphate + Phosphate in the cytosol. 3-deoxy-D-arabino-heptulosonate 7-phosphate synthetase (EC 2.5.1.54), encoded by WP_040979672.1.
- 2-Dehydro-3-deoxy-D-arabino-heptonate 7-phosphate -> 3-Dehydroquinate + Phosphate in the cytosol. 3-dehydroquinate synthase (EC 4.2.3.4), encoded by WP_040981394.1.
- 3-Dehydroquinate -> 3-Dehydroshikimate + H2O in the cytosol. 3-dehydroquinate dehydratase, irreversible (EC 4.2.1.10), encoded by WP_040983775.1.
- 3-Dehydroshikimate + H+ + NADPH <-> NADP+ + Shikimate in the cytosol. Shikimate dehydrogenase (EC 1.1.1.282), encoded by WP_040980274.1.
- ATP + Shikimate -> ADP + H+ + Shikimate 5-phosphate in the cytosol. Shikimate kinase (EC 2.7.1.71), encoded by WP_040978899.1.
- Phosphoenolpyruvate + Shikimate 5-phosphate <-> 5-O-(1-Carboxyvinyl)-3-phosphoshikimate + Phosphate in the cytosol. 3-phosphoshikimate 1-carboxyvinyltransferase (EC 2.5.1.19), encoded by WP_052400777.1 or WP_052400816.1.
- 5-O-(1-Carboxyvinyl)-3-phosphoshikimate -> Chorismate + Phosphate in the cytosol. Chorismate synthase (EC 4.2.3.5), encoded by WP_040981396.1.
- Chorismate + L-Glutamine -> Anthranilate + L-Glutamate + H+ + Pyruvate in the cytosol. Anthranilate synthase (EC 4.1.3.27), encoded by WP_040983464.1 or WP_040984830.1 or (WP_040983466.1 and WP_040983468.1).
- Anthranilate + 5-Phospho-alpha-D-ribose 1-diphosphate -> Diphosphate + N-(5-Phospho-D-ribosyl)anthranilate in the cytosol. Anthranilate phosphoribosyltransferase (EC 2.4.2.18), encoded by WP_040983464.1.
- N-(5-Phospho-D-ribosyl)anthranilate -> 1-(2-Carboxyphenylamino)-1-deoxy-D-ribulose 5-phosphate in the cytosol. Phosphoribosylanthranilate isomerase (irreversible) (EC 5.3.1.24), encoded by WP_040983460.1.
- 1-(2-Carboxyphenylamino)-1-deoxy-D-ribulose 5-phosphate + H+ -> C'-(3-Indolyl)-glycerol 3-phosphate + CO2 + H2O in the cytosol. Indole-3-glycerol-phosphate synthase (EC 4.1.1.48), encoded by WP_040983462.1.
- C'-(3-Indolyl)-glycerol 3-phosphate + L-Serine -> Glyceraldehyde 3-phosphate + H2O + L-Tryptophan in the cytosol. Tryptophan synthase (indoleglycerol phosphate) (EC 4.2.1.20), encoded by WP_040983455.1 and WP_040983457.1.
- C'-(3-Indolyl)-glycerol 3-phosphate -> Glyceraldehyde 3-phosphate + Indole in the cytosol. Tryptophan synthase (indoleglycerol phosphate) (EC 4.2.1.20), encoded by WP_040983455.1.
- Indole + L-Serine -> H2O + L-Tryptophan in the cytosol. Tryptophan synthase (indole) (EC 4.2.1.20), encoded by WP_040983457.1.
- 2-Oxoglutarate + L-Phenylalanine <-> L-Glutamate + Phenylpyruvate in the cytosol. Phenylalanine transaminase (EC 2.6.1.9), encoded by WP_040981390.1 or WP_040983145.1 or WP_040983513.1 or WP_040984436.1 or WP_052400700.1.
- 2-Oxoglutarate + L-Tyrosine <-> 3-(4-Hydroxyphenyl)pyruvate + L-Glutamate in the cytosol. Tyrosine transaminase (EC 2.6.1.1, 2.6.1.5, 2.6.1.57), encoded by WP_040981390.1 or WP_040983145.1 or WP_040983513.1 or WP_040984436.1.
- Chorismate -> Prephenate in the cytosol. Chorismate mutase (EC 5.4.99.5), encoded by WP_040979672.1 or WP_040981392.1 or WP_052400561.1.
- NAD+ + Prephenate -> 3-(4-Hydroxyphenyl)pyruvate + CO2 + NADH in the cytosol. Prephenate dehydrogenase (EC 1.3.1.12), encoded by WP_040981388.1.
- H+ + Prephenate -> CO2 + H2O + Phenylpyruvate in the cytosol. Prephenate dehydratase (EC 4.2.1.91), encoded by WP_040981654.1 or WP_052400561.1.

Genes: WP_040983464.1, WP_040984830.1, WP_040983466.1, WP_040983468.1, WP_040979672.1, WP_040981392.1, WP_052400561.1, WP_040981396.1, WP_040981394.1, WP_040983775.1, WP_040983462.1, WP_040981390.1, WP_040983145.1, WP_040983513.1, WP_040984436.1, WP_052400700.1, WP_040981388.1, WP_040981654.1, WP_040983460.1, WP_052400777.1, WP_052400816.1, WP_040980274.1, WP_040978899.1, WP_040983455.1, WP_040983457.1